Exchange and demand reactions in an organism or community that the file does not name
Subsystem of iECNA114_1301 (pascalaldo/bigg_models_data), a genome-scale metabolic model of an organism or community that the file does not name. It holds 219 reactions.

Boundary reactions, cytosol, leaves the system: p-Cresol; Aminoacetaldehyde; (2R,4S)-2-methyl-2,3,3,4-tetrahydroxytetrahydrofuran; Oxamate.
Boundary reactions, extracellular space, leaves the system: (R)-Propane-1,2-diol; (S)-Propane-1,2-diol; 1,4-alpha-D-glucan; 2',3'-Cyclic AMP; 2',3'-Cyclic CMP; 2',3'-Cyclic GMP; 2',3'-Cyclic UMP; 2,3-diaminopropionate; meso-2,6-Diaminoheptanedioate; 3,4-Dihydroxyphenylacetaldehyde; 3'-AMP; 3'-cmp; 3'-GMP; 3-hydroxycinnamic acid; 3-Hydroxypropanoate; 3-(3-hydroxy-phenyl)propionate; 3'-UMP; 5-Dehydro-D-gluconate; 5-Methylthio-D-ribose; L-alanine-D-glutamate; L-alanine-D-glutamate-meso-2,6-diaminoheptanedioate; L-alanine-D-glutamate-meso-2,6-diaminoheptanedioate-D-alanine; L-alanine-L-glutamate; N-Acetyl-D-galactosamine 1-phosphate; N-Acetyl-D-glucosamine 1-phosphate; N-Acetylmuramate; 4-Amino-4-deoxy-L-arabinose modified core oligosaccharide lipid A; O-Acetyl-L-serine; silver; Agmatine; beta-Alanine; D-Alanine; L-Alanine; D-Allose; N-Acetyl-D-glucosamine(anhydrous)N-Acetylmuramic acid; L-Arabinose; aerobactin minus Fe3; Aerobactin; L-Arginine; L-Ascorbate; L-Asparagine; L-Aspartate; Chloramphenicol; core oligosaccharide lipid A; core oligosaccharide lipid A diphosphate; coprogen; coprogen unloaded (no Fe(III)); D-Carnitine; Cu+; Hydrogen cyanide; D-Cysteine; L-Cysteine; Deoxyadenosine; dAMP; Decanoate (n-C10:0); dCMP; dGMP; Dihydroxyacetone; dIMP; doxorubicin; dUMP; (enterobacterial common antigen)x4 core oligosaccharide lipid A; phosphoethanolamine KDO(2)-lipid (A); Enterochelin; D-Fructose 6-phosphate; Fe(III)dicitrate; ferric 2,3-dihydroxybenzoylserine; Fe(III)hydroxamate; Fe(III)hydoxamate, unloaded; Ferrichrome minus Fe(III); Fe-enterobactin; ferroxamine; ferroxamine minus Fe(3); fructoselysine; L-Fucose; fusidic acid; D-Glucose 1-phosphate; sn-Glycero-3-phosphocholine; sn-Glycero-3-phosphoethanolamine; Glycerophosphoglycerol; sn-Glycero-3-phospho-1-inositol; Glycerophosphoserine; beta D-Galactose; alpha-D-Galactose 1-phosphate; D-Galactarate; D-Galactonate; L-Galactonate; D-Glucosamine 6-phosphate; GDP; D-Glucuronate 1-phosphate; L-Glutamine; L-Glutamate; D-Glyceraldehyde; (R)-Glycerate; Glycerol 2-phosphate; GMP; hepta-acylated core oligosaccharide lipid A (E. coli); hepta-acylated KDO(2)-lipid (A); Hexadecenoate (n-C16:1); L-Histidine; L-Homoserine; Hexanoate (n-C6:0); L-Idonate; L-Isoleucine; IMP; KDO(2)-lipid IV(A); D-Lactate; L-Lactate; L-Leucine; KDO(2)-lipid (A); cold adapted KDO(2)-lipid (A); Lipoate; L-Lysine; L-Lyxose; D-Malate; L-Malate; Maltopentaose; Maltotetraose; 2(alpha-D-Mannosyl)-D-glycerate; D-Methionine; L-Methionine; L-methionine-R-sulfoxide; L-Methionine Sulfoxide; minocycline; myo-Inositol hexakisphosphate; S-Methyl-L-methionine; novobiocin; (O16 antigen)x4 core oligosaccharide lipid A; Superoxide anion; octanoate (n-C8:0); Phenylacetaldehyde; L-Phenylalanine; (R)-Pantothenate; L-Proline; L-Prolinylglycine; psicoselysine; O-Phospho-L-serine; Quinate; alpha-D-Ribose 5-phosphate; rifampin; D-Ribose; D-Sorbitol; D-Serine; L-Serine; sulfur dioxide; D-tartrate; L-tartrate; Thiocyanate; L-Threonine; L-Threonine O-3-phosphate.
Boundary reactions, extracellular space, leaves the system: L-Tryptophan; tetradecenoate (n-C14:1); tetracycline; L-Tyrosine; Phosphotyrosine; UDP-N-acetyl-D-glucosamine; UDP-N-acetyl-D-galactosamine; UDPglucose; UDPgalactose; UDP-D-glucuronate; UMP; L-Valine; Xanthosine 5'-phosphate; D-Xylose; L-Xylulose; Ferrioxamine-B; tricarballylate; Trithionate; 4-Hydroxy-L-threonine; Ferrioxamine-E-fe; Ferrioxamine-E; Phosphoenolpyruvate; 2-3-dihydroxybenzoylserine trimer; Salmochelin-S4; D-Tagatose; Salmochelin-S2-Fe-III; L-Cystine; 2-3-dihydroxybenzoylserine trimer-Fe-III; Ferrioxamine-B-fe; Salmochelin-S4-Fe-III; D-Glycerate-2-phosphate; Formamide; Membrane LPS mixture; Salmochelin-SX; 2-Aminoethylphosphonate; Isocitrate; O-antigen-x20-core-oligosaccharide-lipid-A; residual-atoms-of-reaction-DMBZIDSYN; Salmochelin-S2; N-Ribosylnicotinamide; Aminoimidazole-riboside; 1-deoxy-D-xylulose; 3-Phospho-D-glycerate; Undecaprenyl diphosphate galactose-rhamnose-mannose-abequose; Ferrioxamine-G-fe; Undecaprenyl diphosphate galactose-rhamnose-mannose-abequose-acetyl; L-gulonate; Ferrioxamine-G; Ribitol; D-Arabitol; Iron; KO-KDO-LIPID A; 3 Hydroxyphenylacetic acid; 4 Hydroxyphenylacetic acid; 3 Nitrotyramine; 6 Aminopenicillanic acid; Penicillin G; O6 antigen x4 core oligosaccharide lipid A; D-Arabinose; 4-Hydroxyphenylacetate.
Boundary reactions, extracellular space, both ways: D-Glucose; selenite; tungstate.
Boundary reactions, extracellular space, closed by default: Chitobiose.
Boundary reactions, periplasm, leaves the system: 2 3 2'3' Tetrakis beta hydroxymyristoyl D glucosaminyl 1 6 beta D glucosamine 1 4' bisphosphate.